Fructose and mannose metabolism in Escherichia coli APEC O78
Subsystem of AGORA2 Escherichia coli APEC O78, a genome-scale metabolic model of Escherichia coli APEC O78, version 2.01. It holds 28 reactions and 58 genes.

1. alpha-D-mannosyl-3-phosphoglycerate phosphohydrolase
   2-(alpha-D-Mannosyl)-3-phosphoglycerate + H2O <-> H+ + 2(alpha-D-Mannosyl)-D-glycerate + phosphate  (cytosol)
   Genes: WP_015364451.1

2. ATP:erythritol 4-phosphotransferase
   ATP + Erythritol <-> ADP + D-Erythritol 4-phosphate  (cytosol)
   Genes: WP_000136782.1 or APECO78_RS00385

3. Fructose-2, 6-Bisphosphate 2-Phosphatase, EC 3.1.3.46
   beta-D-fructofuranose 2,6-bisphosphate(4-) + H2O -> D-Fructose 6-phosphate + phosphate  (cytosol)
   Genes: APECO78_RS06120

4. ADP:D-fructose-6-phosphate 1-phosphotransferase
   ADP + D-Fructose 6-phosphate <-> AMP + D-Fructose 1,6-bisphosphate + H+  (cytosol)
   Genes: WP_000621656.1 or APECO78_RS19720 or APECO78_RS23515 or WP_001300603.1

5. mannitol-1-phosphate 5-dehydrogenase, EC 1.1.1.17
   D-Mannitol 1-phosphate + NAD+ <-> D-Fructose 6-phosphate + H+ + NADH  (cytosol)
   Genes: (WP_071586468.1 or WP_000645430.1 or APECO78_RS22685 or WP_071586464.1) or (WP_071586468.1 or WP_000645430.1 or APECO78_RS22685 or WP_071586464.1)

6. Mannose-6-Phosphate Isomerase, EC 5.3.1.8
   D-Mannose 6-phosphate <-> D-Fructose 6-phosphate  (cytosol)
   Genes: APECO78_RS12350 or APECO78_RS14510 or APECO78_RS14560 or WP_001170675.1

7. sorbitol-6-phosphate dehydrogenase, EC 1.1.1.140
   NAD+ + D-Sorbitol 6-phosphate <-> D-Fructose 6-phosphate + H+ + NADH  (cytosol)
   Genes: (WP_001195424.1 or APECO78_RS17845 or APECO78_RS00945) or (WP_001195424.1 or APECO78_RS17845 or APECO78_RS00945)

8. L-fucose isomerase, EC 5.3.1.25
   L-fucose <-> L-fuculose  (cytosol)
   Genes: APECO78_RS18365 or WP_000724150.1

9. L-fuculokinase, EC 2.7.1.51
   ATP + L-fuculose -> ADP + L-Fuculose 1-phosphate + H+  (cytosol)
   Genes: (WP_000808373.1 or APECO78_RS18370) or WP_001171692.1

10. L-fuculose 1-phosphate aldolase, EC 4.1.2.17
   L-Fuculose 1-phosphate <-> Dihydroxyacetone phosphate + (S)-lactaldehyde  (cytosol)
   Genes: (APECO78_RS18355 or APECO78_RS02640) or APECO78_RS20245

11. D-Fructose 1-Phosphate D-Glyceraldehyde-3-Phosphate-Lyase, EC 4.1.2.13
   D-Fructose 1-phosphate <-> Dihydroxyacetone phosphate + D-Glyceraldehyde  (cytosol)
   Genes: APECO78_RS19100 or WP_000440775.1

12. Rhamnulose-1-phosphate aldolase, EC 4.1.2.19
   L-Rhamnulose 1-phosphate <-> Dihydroxyacetone phosphate + (S)-lactaldehyde  (cytosol)
   Genes: WP_001179723.1 or APECO78_RS00260

13. Triokinase, EC 2.7.1.28
   ATP + D-Glyceraldehyde -> ADP + Glyceraldehyde 3-phosphate + H+  (cytosol)
   Genes: WP_001299416.1 or WP_001299453.1 or APECO78_RS06255

14. Fucokinase, EC 2.7.1.52
   ATP + L-fucose -> ADP + L-Fucose 1-phosphate + H+  (cytosol)
   Genes: WP_000091263.1 or APECO78_RS15155

15. Hexokinase (D-Mannose:ATP), EC 2.7.1.1, 2.7.1.7
   ATP + D-Mannose -> ADP + H+ + D-Mannose 6-phosphate  (cytosol)

16. Phosphomannomutase, EC 5.4.2.8
   D-Mannose 1-phosphate <-> D-Mannose 6-phosphate  (cytosol)
   Genes: APECO78_RS14555 or APECO78_RS14505

17. Mannose-1-Phosphate Guanylyltransferase (GDP), EC 2.7.7.22
   GDP + H+ + D-Mannose 1-phosphate -> GDP-alpha-D-mannose(2-) + phosphate  (cytosol)
   Genes: (APECO78_RS14510 or APECO78_RS14560) or (APECO78_RS14560 or APECO78_RS14510)

18. GDP-D-Mannose Dehydratase, EC 4.2.1.47
   GDP-alpha-D-mannose(2-) -> GDP-4-dehydro-6-deoxy-alpha-D-mannose(2-) + H2O  (cytosol)
   Genes: APECO78_RS14580 or WP_000048190.1

19. GDP-L-Fucose Synthase, EC 1.1.1.271
   GDP-4-dehydro-6-deoxy-alpha-D-mannose(2-) + H+ + NADPH -> GDP-L-fucose(2-) + NADP+  (cytosol)
   Genes: APECO78_RS14575

20. Alpha-galactosidase (EC 3.2.1.22)
   H2O + mannotriose (beta-1,4) <-> D-Galactose + Melibiose  (cytosol)
   Genes: APECO78_RS01590

21. mannitol 1 phosphatase
   H2O + D-Mannitol 1-phosphate -> D-Mannitol + phosphate  (cytosol)
   Genes: APECO78_RS09235

22. L-rhamnose isomerase, EC 5.3.1.14
   L-Rhamnose <-> L-Rhamnulose  (cytosol)
   Genes: (APECO78_RS00265 or WP_000211501.1) or (APECO78_RS00265 or WP_000211501.1)

23. rhamnulokinase, EC 2.7.1.5
   ATP + L-Rhamnulose -> ADP + H+ + L-Rhamnulose 1-phosphate  (cytosol)
   Genes: APECO78_RS00270 or WP_000144072.1

24. salicylaldehyde:NAD+ oxidoreductase
   H2O + NAD+ + Salicylaldehyde <-> 2 H+ + NADH + Salicylic acid, o-Hydroxybenzoic acid  (cytosol)
   Genes: APECO78_RS21800 or WP_000799956.1 or WP_015364514.1

25. L-sorbose 1-phosphate reductase, EC 1.1.1.-
   NADPH + L-Sorbose 1-phosphate <-> NADP+ + D-Sorbitol 6-phosphate  (cytosol)
   Genes: APECO78_RS00920 or WP_000858545.1 or WP_000853221.1

26. xylose isomerase, EC 5.3.1.5
   D-glucose <-> D-Fructose  (cytosol)
   Genes: (WP_001149581.1 or APECO78_RS22495) or (APECO78_RS00985 or WP_000789985.1)

27. Hexokinase (D-Fructose:ATP), EC 2.7.1.1, 2.7.1.4
   ATP + D-Fructose -> ADP + D-Fructose 6-phosphate + H+  (cytosol)

28. Ketohexokinase, EC 2.7.1.3
   ATP + D-Fructose -> ADP + D-Fructose 1-phosphate + H+  (cytosol)
   Genes: APECO78_RS00665